AGORA2 Streptococcus agalactiae FSL S3 090: Cholesterol metabolism
Organism: Streptococcus agalactiae FSL S3 090
5 reactions and 4 genes.

reaction | equation | compartment | EC | gene rule | PMID
Dimethylallyltranstransferase | Dimethylallyl diphosphate + Isopentenyl diphosphate => Geranyl diphosphate + Diphosphate | cytosol | 2.5.1.1 | unknown gene and SAG0038_RS111475 and unknown genes | -
Geranyltranstransferase | Geranyl diphosphate + Isopentenyl diphosphate => Farnesyl diphosphate + Diphosphate | cytosol | 2.5.1.10 | unknown genes and SAG0038_RS111475) or SAG0038_RS111475 | -
Farnesyltranstransferase | Farnesyl diphosphate + Isopentenyl diphosphate => 2-trans,6-trans,10-trans-geranylgeranyl diphosphate(3-) + Diphosphate | cytosol | 2.5.1.29 | SAG0038_RS114045 | -
Farnesyltranstransferase (Trans, Trans, Cis-Geranylgeranyl Diphosphate-Generating) | Farnesyl diphosphate + Isopentenyl diphosphate => Diphosphate + trans,trans,cis-Geranylgeranyl diphosphate | cytosol | 2.5.1.- | SAG0038_RS115770 | -
Squalene epoxidase (nad[c]) | H+ + NADH + O2 + squalene => (S)-2,3-epoxysqualene + H2O + NAD+ | cytosol | - | WP_000974723.1 | -